Phenylpropanoid biosynthesis in Escherichia coli 88 0221
Subsystem of AGORA2 Escherichia coli 88 0221, a genome-scale metabolic model of Escherichia coli 88 0221, version 2.01. It holds 4 reactions and 2 genes.

1. Coniferyl aldehyde:NADP oxidoreductase
   Coniferaldehyde + H2O + NADP+ ⇌ Ferulate + 2 H+ + NADPH  (cytosol)
   Genes: BD07_RS15715 or WP_001299679.1

2. Coniferyl aldehyde:NAD oxidoreductase
   Coniferaldehyde + H2O + NAD+ ⇌ Ferulate + 2 H+ + NADH  (cytosol)
   Genes: WP_001299679.1 or BD07_RS15715

3. sinapoyl aldehyde:NADP oxidoreductase
   H2O + NADP+ + Sinapaldehyde ⇌ 2 H+ + NADPH + Sinapate  (cytosol)
   Genes: WP_001299679.1 or BD07_RS15715

4. sinapoyl aldehyde:NAD oxidoreductase
   H2O + NAD+ + Sinapaldehyde ⇌ 2 H+ + NADH + Sinapate  (cytosol)
   Genes: BD07_RS15715 or WP_001299679.1

Genes: BD07_RS15715, WP_001299679.1